recon2 (ImNotaGit/MTA): Transport, golgi apparatus
Organism: Homo sapiens
78 reactions and 12 genes.

1. acgagbside hs intracellular transport (ACGAGBSIDEtg)
   alpha GalNAc globoside [cytosol] <=> alpha GalNAc globoside [Golgi apparatus]
   Evidence: PMID 15907394
   Note: unknown mechanism for transport - however must get to other intracellular compartments (e.g. lysosome for degradation) NJ

2. blood group intracellular transport (ACGALFUCGALACGALFUC12GAL14ACGLCGALGLUSIDEtg)
   Type IIIA glycolipid [Golgi apparatus] <=> Type IIIA glycolipid [cytosol]
   Note: unknown mechanism, however these blood groups need to make it to the extracellular surface of cells NJ

3. blood group intracellular transport (ACGALFUCGALACGALFUCGALACGLCGAL14ACGLCGALGLUSIDEtg)
   Type IIIAb [Golgi apparatus] <=> Type IIIAb [cytosol]
   Note: unknown mechanism, however these blood groups need to make it to the extracellular surface of cells NJ

4. N-acetyl-galactosamine intracellular transport (ACGALtlg)
   N-acetyl-D-galactosamine [Golgi apparatus] <=> N-acetyl-D-galactosamine [cytosol]
   Note: unknown mechanism - may be vesicular NJ

5. acgbgbside hs intracellular transport (ACGBGBSIDEtg)
   beta GalNAc globoside [cytosol] <=> beta GalNAc globoside [Golgi apparatus]
   Evidence: PMID 15907394
   Note: unknown mechanism for transport - however must get to other intracellular compartments (e.g. lysosome for degradation) NJ

6. acn13acngalgbside hs intracellular transport (ACN13ACNGALGBSIDEtg)
   sialyl (1,3) sialyl (2,6) galactosylgloboside [cytosol] <=> sialyl (1,3) sialyl (2,6) galactosylgloboside [Golgi apparatus]
   Evidence: PMID 8206147
   Note: unknown mechanism for transport - intracellular transport occurs, most details are unknown - see for example Varki glycobiology text or numerous reviews (PMID: 8206147) NJ

7. acn23acngalgbside intracellular transport (ACN23ACNGALGBSIDEtg)
   sialyl (2,3) sialyl (2,6) galactosylgloboside [cytosol] <=> sialyl (2,3) sialyl (2,6) galactosylgloboside [Golgi apparatus]
   Evidence: PMID 8206147
   Note: unknown mechanism for transport - intracellular transport occurs, most details are unknown - see for example Varki glycobiology text or numerous reviews (PMID: 8206147) NJ

8. blood group intracellular transport (ACNACNGAL14ACGLCGALGLUSIDEtg)
   3',8'-LD1 [Golgi apparatus] <=> 3',8'-LD1 [cytosol]
   Note: unknown mechanism, however these blood groups need to make it to the extracellular surface of cells NJ

9. acnacngalgbside hs intracellular transport (ACNACNGALGBSIDEtg)
   disialyl galactosylgloboside [cytosol] <=> disialyl galactosylgloboside [Golgi apparatus]
   Evidence: PMID 8206147
   Note: unknown mechanism for transport - intracellular transport occurs, most details are unknown - see for example Varki glycobiology text or numerous reviews (PMID: 8206147) NJ

10. blood group intracellular transport (ACNGALACGLCGAL14ACGLCGALGLUSIDEtg)
   VI3NeuAc-nLc6Cer [Golgi apparatus] <=> VI3NeuAc-nLc6Cer [cytosol]
   Note: unknown mechanism, however these blood groups need to make it to the extracellular surface of cells NJ

11. acetate transport, Golgi apparatus (ACtg)
   acetate [cytosol] <=> acetate [Golgi apparatus]
   Evidence: PMID 15755952

12. ceramide transport protein (CERT1gt)
   N-acylsphingosine [cytosol] <=> N-acylsphingosine [Golgi apparatus]
   Genes: CERT1
   Evidence: PMID 12803919, 14685229, 15596449, 15907394
   Note: non-vesicular intracellular transport of ceramide

13. ceramide transport protein (CERT2gt)
   D-glucosyl-N-acylsphingosine [cytosol] <=> D-glucosyl-N-acylsphingosine [Golgi apparatus]
   Genes: CERT1
   Evidence: PMID 12803919, 14685229, 15596449, 15907394
   Note: non-vesicular intracellular transport of glucocerebroside

14. choline phosphate intracellular transport (CHOLPtg)
   choline phosphate(1-) [cytosol] <=> choline phosphate(1-) [Golgi apparatus]
   Note: unknown mechanism for transport - no strong evidence to indicate further lysosomal or golgi metabolism NJ

15. choline intracellular transport (CHOLtg)
   Choline [Golgi apparatus] <=> Choline [cytosol]
   Note: unknown mechanism NJ

16. cholesterol efflux (ATP depedent), golgi (CHSTEROLtg)
   Water [cytosol] + ATP [cytosol] + cholesterol [Golgi apparatus] => ADP [cytosol] + proton [cytosol] + hydrogenphosphate [cytosol] + cholesterol [cytosol]
   Genes: ABCA1
   Evidence: PMID 10655069, 12600718

17. CMP-Sia Golgi transport via CMP antiport (CMPACNAtg)
   CMP [Golgi apparatus] + CMP-N-acetyl-beta-neuraminate(2-) [cytosol] <=> CMP [cytosol] + CMP-N-acetyl-beta-neuraminate(2-) [Golgi apparatus]
   Genes: SLC35A1
   Evidence: PMID 12759756, 9010752, 9644260

18. CO2 Golgi transport (CO2tg)
   carbon dioxide [cytosol] <=> carbon dioxide [Golgi apparatus]

19. CoA transport in Golgi via diffusion (COAtg)
   Coenzyme A [cytosol] <=> Coenzyme A [Golgi apparatus]

20. digalsgalside hs intracellular transport (DIGALSGALSIDEtg)
   Digalactosylceramidesulfate [cytosol] <=> Digalactosylceramidesulfate [Golgi apparatus]
   Evidence: PMID 8206147
   Note: unknown mechanism for transport - intracellular transport occurs, most details are unknown - see for example Varki glycobiology text or numerous reviews (PMID: 8206147) NJ

21. digalside hs intracellular transport (DIGALSIDEtg)
   Digalactosylceramide [cytosol] <=> Digalactosylceramide [Golgi apparatus]
   Note: unknown mechanism for transport - however must get to other intracellular compartments (e.g. lysosome for degradation) NJ

22. F1alpha transport (from golgi to lysosome) (F1Atg)
   F1alpha [Golgi apparatus] <=> F1alpha [lysosome]

23. blood group intracellular transport (FUC13GALACGLCGAL14ACGLCGALGLUSIDEtg)
   III3Fuc-nLc6Cer [Golgi apparatus] <=> III3Fuc-nLc6Cer [cytosol]
   Note: unknown mechanism, however these blood groups need to make it to the extracellular surface of cells NJ

24. blood group intracellular transport (FUC14GALACGLCGALGLUSIDEtg)
   Lea glycolipid [Golgi apparatus] <=> Lea glycolipid [cytosol]
   Note: unknown mechanism, however these blood groups need to make it to the extracellular surface of cells NJ

25. blood group intracellular transport (FUCACGALFUCGALACGLCGALGLUSIDEtg)
   (Gal)2 (GalNAc)1 (Glc)1 (GlcNAc)1 (LFuc)2 (Cer)1 [Golgi apparatus] <=> (Gal)2 (GalNAc)1 (Glc)1 (GlcNAc)1 (LFuc)2 (Cer)1 [cytosol]
   Note: unknown mechanism, however these blood groups need to make it to the extracellular surface of cells NJ

26. blood group intracellular transport (FUCACNGAL14ACGLCGALGLUSIDEtg)
   IV3-a-NeuAc,III3-a-Fuc-nLc4Cer [Golgi apparatus] <=> IV3-a-NeuAc,III3-a-Fuc-nLc4Cer [cytosol]
   Note: unknown mechanism, however these blood groups need to make it to the extracellular surface of cells NJ

27. blood group intracellular transport (FUCACNGALACGLCGALGLUSIDEtg)
   IV3-a-Neu5Ac,III4-a-Fuc-Lc4Cer [Golgi apparatus] <=> IV3-a-Neu5Ac,III4-a-Fuc-Lc4Cer [cytosol]
   Note: unknown mechanism, however these blood groups need to make it to the extracellular surface of cells NJ

28. blood group intracellular transport (FUCFUC12GAL14ACGLCGALGLUSIDEtg)
   Ley glycolipid [Golgi apparatus] <=> Ley glycolipid [cytosol]
   Note: unknown mechanism, however these blood groups need to make it to the extracellular surface of cells NJ

29. blood group intracellular transport (FUCFUC132GALACGLCGAL14ACGLCGALGLUSIDEtg)
   V3Fuc,III3Fuc-nLc6Cer [Golgi apparatus] <=> V3Fuc,III3Fuc-nLc6Cer [cytosol]
   Note: unknown mechanism, however these blood groups need to make it to the extracellular surface of cells NJ

30. blood group intracellular transport (FUCFUCFUCGALACGLC13GALACGLCGAL14ACGLCGALGLUSIDEtg)
   (Gal)4 (Glc)1 (GlcNAc)3 (LFuc)3 (Cer)1 [Golgi apparatus] <=> (Gal)4 (Glc)1 (GlcNAc)3 (LFuc)3 (Cer)1 [cytosol]
   Note: unknown mechanism, however these blood groups need to make it to the extracellular surface of cells NJ

31. blood group intracellular transport (FUCFUCFUCGALACGLCGAL14ACGLCGALGLUSIDEtg)
   (Gal)3 (Glc)1 (GlcNAc)2 (LFuc)3 (Cer)1 [Golgi apparatus] <=> (Gal)3 (Glc)1 (GlcNAc)2 (LFuc)3 (Cer)1 [cytosol]
   Note: unknown mechanism, however these blood groups need to make it to the extracellular surface of cells NJ

32. blood group intracellular transport (FUCFUCGALACGLCGALGLUSIDEtg)
   Leb glycolipid [Golgi apparatus] <=> Leb glycolipid [cytosol]
   Note: unknown mechanism, however these blood groups need to make it to the extracellular surface of cells NJ

33. blood group intracellular transport (FUCGAL14ACGLCGALGLUSIDEtg)
   Lacto-N-fucopentaosyl III ceramide [Golgi apparatus] <=> Lacto-N-fucopentaosyl III ceramide [cytosol]
   Note: unknown mechanism, however these blood groups need to make it to the extracellular surface of cells NJ

34. blood group intracellular transport (FUCGALFUCGALACGLCGALGLUSIDEtg)
   (Gal)3 (Glc)1 (GlcNAc)1 (LFuc)2 (Cer)1 [Golgi apparatus] <=> (Gal)3 (Glc)1 (GlcNAc)1 (LFuc)2 (Cer)1 [cytosol]
   Note: unknown mechanism, however these blood groups need to make it to the extracellular surface of cells NJ

35. fucgalgbside hs intracellular transport (FUCGALGBSIDEtg)
   fucosyl galactosylgloboside [cytosol] <=> fucosyl galactosylgloboside [Golgi apparatus]
   Evidence: PMID 8206147
   Note: unknown mechanism for transport - intracellular transport occurs, most details are unknown - see for example Varki glycobiology text or numerous reviews (PMID: 8206147) NJ

36. galacglcgalgbside hs intracellular transport (GALACGLCGALGBSIDEtg)
   Gal-GlcNAc-Gal globoside [cytosol] <=> Gal-GlcNAc-Gal globoside [Golgi apparatus]
   Evidence: PMID 8206147
   Note: unknown mechanism for transport - intracellular transport occurs, most details are unknown - see for example Varki glycobiology text or numerous reviews (PMID: 8206147) NJ

37. blood group intracellular transport (GALFUC12GAL14ACGLCGALGLUSIDEtg)
   (Gal)3 (Glc)1 (GlcNAc)1 (LFuc)1 (Cer)1 [Golgi apparatus] <=> (Gal)3 (Glc)1 (GlcNAc)1 (LFuc)1 (Cer)1 [cytosol]
   Note: unknown mechanism, however these blood groups need to make it to the extracellular surface of cells NJ

38. blood group intracellular transport (GALFUCGALACGLCGAL14ACGLCGALGLUSIDEtg)
   (Gal)4 (Glc)1 (GlcNAc)2 (LFuc)1 (Cer)1 [Golgi apparatus] <=> (Gal)4 (Glc)1 (GlcNAc)2 (LFuc)1 (Cer)1 [cytosol]
   Note: unknown mechanism, however these blood groups need to make it to the extracellular surface of cells NJ

39. blood group intracellular transport (GALGALFUCFUCGALACGLCGALACGLCGAL14ACGLCGALGLUSIDEtg)
   (Gal)6 (Glc)1 (GlcNAc)3 (LFuc)2 (Cer)1 [Golgi apparatus] <=> (Gal)6 (Glc)1 (GlcNAc)3 (LFuc)2 (Cer)1 [cytosol]
   Note: unknown mechanism, however these blood groups need to make it to the extracellular surface of cells NJ

40. galgalgalthcrm hs intracellular transport (GALGALGALTHCRMtg)
   Gal-Gal-Gal-Gal-Gal-Glc-Cer [cytosol] <=> Gal-Gal-Gal-Gal-Gal-Glc-Cer [Golgi apparatus]
   Evidence: PMID 8206147
   Note: unknown mechanism for transport - intracellular transport occurs, most details are unknown - see for example Varki glycobiology text or numerous reviews (PMID: 8206147) NJ

41. galgluside hs intracellular transport (GALGLUSIDEtg)
   galactosyl glucosyl ceramide [cytosol] <=> galactosyl glucosyl ceramide [Golgi apparatus]
   Note: unknown mechanism for transport - however must get to other intracellular compartments (e.g. lysosome for degradation) NJ

42. galactocerebroside intracellular transport (GALSIDEtg)
   D-galactosyl-N-acylsphingosine [cytosol] <=> D-galactosyl-N-acylsphingosine [Golgi apparatus]
   Note: unknown mechanism for transport - not known if it is energy dependent or not, recycling and IC transport is important to get it to other areas of the cell NJ

43. gd1b2 hs intracellular transport (GD1B2tg)
   GD1beta [cytosol] <=> GD1beta [Golgi apparatus]
   Evidence: PMID 8206147
   Note: unknown mechanism for transport - intracellular transport occurs, most details are unknown - see for example Varki glycobiology text or numerous reviews (PMID: 8206147) NJ

44. gd1c hs  intracellular transport (GD1Ctg)
   GD1c [cytosol] <=> GD1c [Golgi apparatus]
   Evidence: PMID 8206147
   Note: unknown mechanism for transport - intracellular transport occurs, most details are unknown - see for example Varki glycobiology text or numerous reviews (PMID: 8206147) NJ

45. GDP intracellular transport (GDPtg)
   GDP [cytosol] <=> GDP [Golgi apparatus]
   Note: unknown mechanism for transport - likely translocated, unknown transporter/mechanism though NJ

46. glucose transport, Golgi apparatus (GLCtg)
   D-glucose [cytosol] <=> D-glucose [Golgi apparatus]
   Genes: SLC2A1
   Evidence: PMID 15384581

47. gp1calpha hs intracellular transport (GP1CALPHAtg)
   GP1c alpha [cytosol] <=> GP1c alpha [Golgi apparatus]
   Evidence: PMID 8206147
   Note: unknown mechanism for transport - intracellular transport occurs, most details are unknown - see for example Varki glycobiology text or numerous reviews (PMID: 8206147) NJ

48. gp1c hs intracellular transport (GP1Ctg)
   GP1c [cytosol] <=> GP1c [Golgi apparatus]
   Evidence: PMID 8206147
   Note: unknown mechanism for transport - intracellular transport occurs, most details are unknown - see for example Varki glycobiology text or numerous reviews (PMID: 8206147) NJ

49. gq1balpha hs intracellular transport (GQ1BALPHAtg)
   GQ1balpha [cytosol] <=> GQ1balpha [Golgi apparatus]
   Evidence: PMID 8206147
   Note: unknown mechanism for transport - intracellular transport occurs, most details are unknown - see for example Varki glycobiology text or numerous reviews (PMID: 8206147) NJ

50. gq1b hs intracellular transport (GQ1Btg)
   GQ1b [cytosol] <=> GQ1b [Golgi apparatus]
   Evidence: PMID 8206147
   Note: unknown mechanism for transport - intracellular transport occurs, most details are unknown - see for example Varki glycobiology text or numerous reviews (PMID: 8206147) NJ

51. gt1a hs intracellular transport (GT1Atg)
   GT1a [cytosol] <=> GT1a [Golgi apparatus]
   Evidence: PMID 8206147
   Note: unknown mechanism for transport - intracellular transport occurs, most details are unknown - see for example Varki glycobiology text or numerous reviews (PMID: 8206147) NJ

52. H2O transport, Golgi apparatus (H2Otg)
   Water [cytosol] <=> Water [Golgi apparatus]

53. proton diffusion (Golgi) (Htg)
   proton [Golgi apparatus] <=> proton [cytosol]

54. potassium transport  via proton antiport (Kt3g)
   proton [Golgi apparatus] + potassium [cytosol] <=> proton [cytosol] + potassium [Golgi apparatus]
   Genes: (SLC9A7) or (SLC9A8)
   Evidence: PMID 11279194, 15522866

55. mannose efflux from Golgi apparatus (MANtg)
   D-Mannose [Golgi apparatus] => D-Mannose [cytosol]

56. sodium proton antiporter (H:NA is 1:1) (NAt3_1g)
   Sodium [cytosol] + proton [Golgi apparatus] <=> proton [cytosol] + Sodium [Golgi apparatus]
   Genes: (SLC9A7) or (SLC9A8)
   Evidence: PMID 11279194, 15522866

57. oagd3 hs intracellular transport (OAGD3tg)
   9-O-Acetylated GD3 [cytosol] <=> 9-O-Acetylated GD3 [Golgi apparatus]
   Evidence: PMID 8206147
   Note: unknown mechanism for transport - intracellular transport occurs, most details are unknown - see for example Varki glycobiology text or numerous reviews (PMID: 8206147) NJ

58. oagt3 hs intracellular transport (OAGT3tg)
   9-O-Acetylated GT3 [cytosol] <=> 9-O-Acetylated GT3 [Golgi apparatus]
   Evidence: PMID 8206147
   Note: unknown mechanism for transport - intracellular transport occurs, most details are unknown - see for example Varki glycobiology text or numerous reviews (PMID: 8206147) NJ

59. phosphatidate scramblase (PA_HStg)
   phosphatidate(2-) [cytosol] <=> phosphatidate(2-) [Golgi apparatus]
   Evidence: PMID 10856717

60. 3'-Phosphoadenylyl sufate Golgi transport (PAPStg)
   (2R,3S,4R,5R)-5-(6-amino-9H-purin-9-yl)-4-hydroxy-2-({[(sulfonatooxy)phosphinato]oxy}methyl)oxolan-3-yl phosphate [cytosol] <=> (2R,3S,4R,5R)-5-(6-amino-9H-purin-9-yl)-4-hydroxy-2-({[(sulfonatooxy)phosphinato]oxy}methyl)oxolan-3-yl phosphate [Golgi apparatus]
   Genes: SLC35B2
   Evidence: PMID 12716889

61. adenosine 3',5'-bisphosphate Golgi transport (PAPtg)
   adenosine 3',5'-bismonophosphate(4-) [Golgi apparatus] => adenosine 3',5'-bismonophosphate(4-) [cytosol]

62. phosphatidylcholine scramblase (PCHOL_HStg)
   Phosphatidylcholine [cytosol] <=> Phosphatidylcholine [Golgi apparatus]
   Evidence: PMID 10856717

63. phosphatidylethanolamine scramblase (PE_HStg)
   phosphatidylethanolamine [cytosol] <=> phosphatidylethanolamine [Golgi apparatus]
   Evidence: PMID 10856717

64. phosphate transport, Golgi apparatus (PItg)
   hydrogenphosphate [Golgi apparatus] => hydrogenphosphate [cytosol]

65. phosphatidylserine scramblase (PS_HStg)
   phosphatidylserine [cytosol] <=> phosphatidylserine [Golgi apparatus]
   Evidence: PMID 10856717

66. Ser/Thr transport (from golgi to lysosome) (Ser_Thrtg)
   protein-linked serine or threonine residue (O-glycosylation site) [Golgi apparatus] <=> protein-linked serine or threonine residue (O-glycosylation site) [lysosome]
   Evidence: PMID 10811962, 11161786

67. sgalside hs intracellular transport (SGALSIDEtg)
   sulfatide galactocerebroside [cytosol] <=> sulfatide galactocerebroside [Golgi apparatus]
   Note: unknown mechanism for transport - however must get to other intracellular compartments (e.g. lysosome for degradation) NJ

68. sphingomyelin intracellular transport (SPHMYLNtg)
   sphingomyelin betaine [cytosol] <=> sphingomyelin betaine [Golgi apparatus]
   Evidence: PMID 15907394
   Note: unknown mechanism for transport - however must get to other intracellular compartments (e.g. lysosome for degradation) NJ

69. UDPgalactose transport (Golgi) (UDPGALt2g), EC 5.1.3.2
   UDP-D-galactose(2-) [cytosol] => UDP-D-galactose(2-) [Golgi apparatus]
   Evidence: PMID 11117433

70. UDP-Gal Golgi transport via CMP antiport (UDPGALtg)
   UDP-D-galactose(2-) [cytosol] + UMP [Golgi apparatus] <=> UDP-D-galactose(2-) [Golgi apparatus] + UMP [cytosol]
   Genes: SLC35A2
   Evidence: PMID 11784306, 8889805, 9010752, 9399569, 9562625

71. UDPGlcA Golgi transport via UMP antiport (UDPGLCAtg)
   UDP-D-glucuronate [Golgi apparatus] + UMP [cytosol] <=> UDP-D-glucuronate [cytosol] + UMP [Golgi apparatus]

72. UDP-Glc Golgi transport via CMP antiport (UDPGLCtg)
   UDPglucose [cytosol] + UMP [Golgi apparatus] <=> UMP [cytosol] + UDPglucose [Golgi apparatus]
   Genes: (SLC35A3) or (SLC35B4) or (SLC35D2)
   Evidence: PMID 10393322, 15082721, 15607426, 15911612, 1730575, 3093474

73. UDP-Xyl Golgi transport via CMP antiport (UDPXYLtg)
   UMP [Golgi apparatus] + UDP-alpha-D-xylose(2-) [cytosol] <=> UMP [cytosol] + UDP-alpha-D-xylose(2-) [Golgi apparatus]
   Genes: SLC35B4
   Evidence: PMID 15911612, 1730575, 3093474

74. UDP-GalNAc Golgi transport via CMP antiport (UGALNACtg)
   UMP [Golgi apparatus] + UDP-N-acetyl-D-galactosamine(2-) [cytosol] <=> UDP-N-acetyl-D-galactosamine(2-) [Golgi apparatus] + UMP [cytosol]
   Genes: SLC35A2
   Evidence: PMID 11784306, 8889805, 9010752, 9399569, 9562625

75. UDP-GlcNAc Golgi transport via CMP antiport (UGLCNACtg)
   UDP-N-acetyl-alpha-D-glucosamine(2-) [cytosol] + UMP [Golgi apparatus] <=> UDP-N-acetyl-alpha-D-glucosamine(2-) [Golgi apparatus] + UMP [cytosol]
   Genes: SLC35D2
   Evidence: PMID 15082721, 15607426

76. Xyl-L-Ser (protein) transport from endoplasmic reticulum to Golgi apparatus (XSERtg)
   Xyl-L-Ser (protein) [endoplasmic reticulum] => Xyl-L-Ser (protein) [Golgi apparatus]
   Evidence: PMID 8496172
   Note: immunocytochemistry, subcellular fractionation, and electron microscopy have demonstrated that xylosylation begins in the ER and continues in the early Golgi [Kearns, J Biol Chem 1993] PMID: 8496172 NCD

77. GDPFuc Golgi transport via CMP antiport (GDPFUCtg)
   GDP-L-fucose(2-) [cytosol] + GMP [Golgi apparatus] <=> GDP-L-fucose(2-) [Golgi apparatus] + GMP [cytosol]
   Genes: SLC35C1
   Evidence: PMID 11326279, 11326280

78. GMP transport (Golgi) (GMPtg), EC 6.3.5.2
   GMP [cytosol] <=> GMP [Golgi apparatus]
   Evidence: PMID 7706277